SRR9220442.asm1 (Gibbons-Lab/2021_microbiome_course_data): Butanoate metabolism
Organism: an organism or community that the file does not name
13 reactions and 10 genes.
The model file names no subsystems; reactions are grouped by the subsystem or pathway that their identifiers have in BiGG, VMH, KEGG or MetaCyc, so a group may be only a fragment of its pathway.

reaction | equation | compartment | EC | gene rule | PMID
ALCD4y: Alcohol dehydrogenase (butanol) NADP depnedent | Butanol + NADP+ => Butanal + H+ + NADPH | cytosol | 1.1.1.-, 1.1.1.1, 1.1.1.188, 1.1.1.2, 1.1.1.21 | k141_18_359 | -
BTS: Butanol synthase | Butanal + H+ + NADH <=> 1-Butanol + NAD+ | cytosol | 1.1.1.- | k141_17_188 or k141_17_485 or k141_18_359 | -
BTS_nadph: Butanol synthase (NADPH) | Butanal + H+ + NADPH => 1-Butanol + NADP+ | cytosol | 1.1.1.-, 1.1.1.1, 1.1.1.188, 1.1.1.2, 1.1.1.21 | k141_18_359 or k141_18_447 | -
BDH: 3-HYDROXYBUTYRATE-DEHYDROGENASE-RXN | (R)-3-Hydroxybutanoate + NAD+ <=> Acetoacetate + H+ + NADH | cytosol | 1.1.1.30 | k141_17_317 | -
BNOCA | Butanoyl-CoA + H+ + NADPH => Butanal + CoA + NADP+ | cytosol | - | k141_18_359 | -
BTCOARx: Butyryl-coA reductase (NADH) | Butanoyl-CoA + H+ + NADH => Butanal + CoA + NAD+ | cytosol | 1.2.1.10, 1.2.1.57, 1.2.1.87 | k141_18_359 | -
BTDD_RR: R R  butanediol dehydrogenase | R R 2 3 Butanediol + NAD+ <=> R Acetoin + H+ + NADH | cytosol | 1.1.1.4 | k141_18_357 | -
BUTKr: Butyrate kinase | ATP + Butyrate (n-C4:0) <=> ADP + Butanoyl phosphate | cytosol | 2.7.2.7 | - | -
PBUTT: Phosphate butyryltransferase | Butanoyl-CoA + Phosphate <=> Butanoyl phosphate + CoA | cytosol | 2.3.1.19 | k141_17_252 | -
HBCO_nadp: 3-Hydroxybutanoyl-CoA:NADP+ oxidoreductase | Acetoacetyl-CoA + H+ + NADPH <=> (S)-3-Hydroxybutanoyl-CoA + NADP+ | cytosol | 1.1.1.157, 1.1.1.35 | k141_17_239 | -
HCO3E: HCO3 equilibration reaction | CO2 + H2O <=> H+ + Bicarbonate | cytosol | 4.2.1.1 | k141_18_37 (can also be spontaneous) | -
HMGL_2 | Hydroxymethylglutaryl CoA => Acetoacetate + Acetyl-CoA | cytosol | - | k141_17_239 | -
AAAN | Acetaldehyde + Acetyl-CoA + H+ + NADH <=> S-acetoin + CoA + NAD+ | cytosol | - | k141_17_533 | -

Genes: k141_17_533, k141_18_359, k141_17_317, k141_18_357, k141_17_188, k141_17_485, k141_18_447, k141_17_239, k141_18_37, k141_17_252